One subsystem of 1496.2358.PATRIC.KEGGprot.bhi (csbl/cdifficile_diet_interactions), a genome-scale metabolic model of an organism or community that the file does not name: 8 reactions and 26 genes.
The model file names no subsystems; reactions are grouped by the subsystem or pathway that their identifiers have in BiGG, VMH, KEGG or MetaCyc, so a group may be only a fragment of its pathway.
The model names genes by KEGG entries, such as mkr:MKOR_10210. These are probably homologs, not this organism's own genes.

1. Hydrogen selenide:NADP+ oxidoreductase, EC 1.8.1.-, 1.8.1.9
   Selenite + 3 NADPH + 4 H+ ⇌ Selenide + 3 H2O + 3 NADP  (cytosol)
   Genes: mkr:MKOR_10210 or mcht:MCHIJ_41150 or pdc:CDIF630_01876 or cdf:CD630_21170 or chy:CHY_0560 or cdf:CD630_23560

2. Selenide,Water Dikinase, EC 2.7.9.3
   H2O + ATP + Selenide ⇌ Selenophosphate + Phosphate + AMP + H+  (cytosol)
   Genes: cdf:CD630_24960

3. Selenocysteine synthase, EC 2.9.1.1
   L-Seryl-tRNA(Sec) + Selenophosphate ⇌ L-Selenocysteinyl-tRNA(Sec) + Phosphate + 2 H+  (cytosol)
   Genes: pdc:CDIF630_02742 or yfr:AW19_2793

4. methaneselenol:NADP+ oxidoreductase, EC 1.8.1.9
   Methylselenic acid + 2 NADPH + 3 H+ ⇌ Methaneselenol + 2 H2O + 2 NADP  (cytosol)
   Genes: mkr:MKOR_10210 or mcht:MCHIJ_41150 or pdc:CDIF630_01876 or cdf:CD630_21170 or chy:CHY_0560 or cdf:CD630_23560

5. Selenomethionine methanethiol-lyase (deaminating), EC 4.4.1.1, 4.4.1.11
   Selenomethionine + H2O ⇌ Methaneselenol + NH3 + 2-Oxobutyrate  (cytosol)
   Genes: cdf:CD630_35770 or cbi:CLJ_B0032

6. Selenocystathionine L-homocysteine-lyase (deaminating), EC 4.4.1.8
   Selenocystathionine + H2O ⇌ NH3 + Pyruvate + Selenohomocysteine  (cytosol)
   Genes: fpe:Ferpe_0257 or cdc:CD196_2817 or cdf:CD630_26960 or cdf:CD630_27330 or cdc:CD196_1806 or cdf:CD630_34410 or cdc:CD196_2330

7. 5-methyltetrahydropteroyltri-L-glutamate:L-selenohomocysteine Se-methyltransferase, EC 2.1.1.13, 2.1.1.14
   5-Methyltetrahydropteroyltri-L-glutamate + Selenohomocysteine ⇌ Tetrahydropteroyltri-L-glutamate + Selenomethionine  (cytosol)
   Genes: cdf:CD630_35960 or eel:EUBELI_01383

8. ATP:selenate adenylyltransferase, EC 2.7.7.4
   Selenate + ATP ⇌ PPi + Adenylylselenate  (cytosol)
   Genes: siw:GH266_22410 or age:AA314_06455 or cace:CACET_c13400 or dvn:HQ394_03370 or azz:DEW08_13305 or ebi:EbC_35320

Subsystem: Selenocompound metabolism